Biosynthesis of secondary metabolites in Saccharomyces cerevisiae S288C (part 6 of 8)
Subsystem of ecYeastGEM_Osm (SysBioChalmers/workshops), a genome-scale metabolic model of Saccharomyces cerevisiae S288C. It holds 1125 reactions and 293 genes.

reaction | equation | compartment | EC | gene rule | PMID
r_2235No1: peroxisomal acyl-CoA thioesterase (18:1) (No1) | H2O [peroxisome] + oleoyl-CoA [peroxisome] + 3.1214e-06 prot_P41903 [cytoplasm] => CoA [peroxisome] + H+ [peroxisome] + oleate [peroxisome] | several | - | TES1 [YJR019C] | -
r_2242No1: acyl-CoA oxidase (palmitoleoyl-CoA) (No1) | oxygen [peroxisome] + palmitoleoyl-CoA(4-) [peroxisome] + 3.2337e-05 prot_P13711 [cytoplasm] => hydrogen peroxide [peroxisome] + trans-2,cis-9-hexadecadienoyl-CoA [peroxisome] | several | - | POX1 [YGL205W] | -
r_2245No1: acyl-CoA oxidase (oleoyl-CoA) (No1) | oleoyl-CoA [peroxisome] + oxygen [peroxisome] + 3.2337e-05 prot_P13711 [cytoplasm] => hydrogen peroxide [peroxisome] + trans-2,cis-9-octadecadienoyl-CoA [peroxisome] | several | - | POX1 [YGL205W] | -
r_2283No1: acetyl-CoA C-acyltransferase (acetyl-CoA) (No1) | CoA [peroxisome] + acetoacetyl-CoA [peroxisome] + 1.8769e-05 prot_P27796 [cytoplasm] => 2 acetyl-CoA [peroxisome] | several | - | POT1 [YIL160C] | -
r_2284No1: acetyl-CoA C-acyltransferase (butanoyl-CoA) (No1) | CoA [peroxisome] + 3-oxohexanoyl-CoA [peroxisome] + 1.8769e-05 prot_P27796 [cytoplasm] => acetyl-CoA [peroxisome] + butanoyl-CoA [peroxisome] | several | - | POT1 [YIL160C] | -
r_2232No1: peroxisomal acyl-CoA thioesterase (4:0) (No1) | H2O [peroxisome] + butanoyl-CoA [peroxisome] + 3.1214e-06 prot_P41903 [cytoplasm] => CoA [peroxisome] + H+ [peroxisome] + butyrate [peroxisome] | several | - | TES1 [YJR019C] | -
r_2236No1: acyl-CoA oxidase (butanoyl-CoA) (No1) | oxygen [peroxisome] + butanoyl-CoA [peroxisome] + 3.2337e-05 prot_P13711 [cytoplasm] => hydrogen peroxide [peroxisome] + but-2-enoyl-CoA [peroxisome] | several | - | POX1 [YGL205W] | -
r_2285No1: acetyl-CoA C-acyltransferase (hexanoyl-CoA) (No1) | CoA [peroxisome] + 3-oxooctanoyl-CoA [peroxisome] + 1.8769e-05 prot_P27796 [cytoplasm] => acetyl-CoA [peroxisome] + hexanoyl-CoA [peroxisome] | several | - | POT1 [YIL160C] | -
r_2233No1: peroxisomal acyl-CoA thioesterase (6:0) (No1) | H2O [peroxisome] + hexanoyl-CoA [peroxisome] + 0.023148 prot_P41903 [cytoplasm] => CoA [peroxisome] + H+ [peroxisome] + hexanoate [peroxisome] | several | - | TES1 [YJR019C] | -
r_2237No1: acyl-CoA oxidase (hexanoyl-CoA) (No1) | oxygen [peroxisome] + hexanoyl-CoA [peroxisome] + 3.2337e-05 prot_P13711 [cytoplasm] => hydrogen peroxide [peroxisome] + trans-hex-2-enoyl-CoA [peroxisome] | several | - | POX1 [YGL205W] | -
r_2286No1: acetyl-CoA C-acyltransferase (stearoyl-CoA) (No1) | CoA [peroxisome] + 3-oxoicosanoyl-CoA [peroxisome] + 1.8769e-05 prot_P27796 [cytoplasm] => acetyl-CoA [peroxisome] + stearoyl-CoA [peroxisome] | several | - | POT1 [YIL160C] | -
r_0124No1: acyl-CoA oxidase (octadecanoyl-CoA) (No1) | oxygen [peroxisome] + stearoyl-CoA [peroxisome] + 3.2337e-05 prot_P13711 [cytoplasm] => hydrogen peroxide [peroxisome] + trans-octadec-2-enoyl-CoA [peroxisome] | several | - | POX1 [YGL205W] | -
r_0849No1: peroxisomal acyl-CoA thioesterase (No1) | H2O [peroxisome] + stearoyl-CoA [peroxisome] + 0.01462 prot_P41903 [cytoplasm] => CoA [peroxisome] + H+ [peroxisome] + stearate [peroxisome] | several | - | TES1 [YJR019C] | -
r_2287No1: acetyl-CoA C-acyltransferase (icosanoyl-CoA) (No1) | CoA [peroxisome] + 3-oxodocosanoyl-CoA [peroxisome] + 1.8769e-05 prot_P27796 [cytoplasm] => acetyl-CoA [peroxisome] + icosanoyl-CoA [peroxisome] | several | - | POT1 [YIL160C] | -
r_2239No1: acyl-CoA oxidase (icosanoyl-CoA) (No1) | oxygen [peroxisome] + icosanoyl-CoA [peroxisome] + 3.2337e-05 prot_P13711 [cytoplasm] => hydrogen peroxide [peroxisome] + trans-icos-2-enoyl-CoA [peroxisome] | several | - | POX1 [YGL205W] | -
r_2288No1: acetyl-CoA C-acyltransferase (docosanoyl-CoA) (No1) | CoA [peroxisome] + 3-oxotetracosanoyl-CoA [peroxisome] + 1.8769e-05 prot_P27796 [cytoplasm] => acetyl-CoA [peroxisome] + docosanoyl-CoA [peroxisome] | several | - | POT1 [YIL160C] | -
r_2240No1: acyl-CoA oxidase (docosanoyl-CoA) (No1) | oxygen [peroxisome] + docosanoyl-CoA [peroxisome] + 3.2337e-05 prot_P13711 [cytoplasm] => hydrogen peroxide [peroxisome] + trans-docos-2-enoyl-CoA [peroxisome] | several | - | POX1 [YGL205W] | -
r_2289No1: acetyl-CoA C-acyltransferase (cis-tetradec-7-enoyl-CoA) (No1) | CoA [peroxisome] + 3-oxo-cis-hexadec-9-enoyl-CoA [peroxisome] + 1.8769e-05 prot_P27796 [cytoplasm] => acetyl-CoA [peroxisome] + cis-tetradec-7-enoyl-CoA [peroxisome] | several | - | POT1 [YIL160C] | -
r_2243No1: acyl-CoA oxidase (cis-tetradec-7-enoyl-CoA) (No1) | oxygen [peroxisome] + cis-tetradec-7-enoyl-CoA [peroxisome] + 3.2337e-05 prot_P13711 [cytoplasm] => hydrogen peroxide [peroxisome] + trans-2,cis-7-tetradecadienoyl-CoA [peroxisome] | several | - | POX1 [YGL205W] | -
r_2290No1: acetyl-CoA C-acyltransferase (cis-dodec-5-enoyl-CoA) (No1) | CoA [peroxisome] + 3-oxo-cis-tetradec-7-enoyl-CoA [peroxisome] + 1.8769e-05 prot_P27796 [cytoplasm] => acetyl-CoA [peroxisome] + cis-dodec-5-enoyl-CoA [peroxisome] | several | - | POT1 [YIL160C] | -
r_2244No1: acyl-CoA oxidase (cis-dodec-5-enoyl-CoA) (No1) | oxygen [peroxisome] + cis-dodec-5-enoyl-CoA [peroxisome] + 3.2337e-05 prot_P13711 [cytoplasm] => hydrogen peroxide [peroxisome] + trans-2,cis-5-dodecadienoyl-CoA [peroxisome] | several | - | POX1 [YGL205W] | -
r_2291No1: acetyl-CoA C-acyltransferase (cis-dec-3-enoyl-CoA) (No1) | CoA [peroxisome] + 3-oxo-cis-dodec-5-enoyl-CoA [peroxisome] + 1.8769e-05 prot_P27796 [cytoplasm] => acetyl-CoA [peroxisome] + cis-dec-3-enoyl-CoA [peroxisome] | several | - | POT1 [YIL160C] | -
r_2292No1: acetyl-CoA C-acyltransferase (cis-hexadec-7-enoyl-CoA) (No1) | CoA [peroxisome] + 3-oxo-cis-octadec-9-enoyl-CoA [peroxisome] + 1.8769e-05 prot_P27796 [cytoplasm] => acetyl-CoA [peroxisome] + cis-hexadec-7-enoyl-CoA [peroxisome] | several | - | POT1 [YIL160C] | -
r_2246No1: acyl-CoA oxidase (cis-hexadec-7-enoyl-CoA) (No1) | oxygen [peroxisome] + cis-hexadec-7-enoyl-CoA [peroxisome] + 3.2337e-05 prot_P13711 [cytoplasm] => hydrogen peroxide [peroxisome] + trans-2,cis-7-hexadecadienoyl-CoA [peroxisome] | several | - | POX1 [YGL205W] | -
r_2293No1: acetyl-CoA C-acyltransferase (cis-tetradec-5-enoyl-CoA) (No1) | CoA [peroxisome] + 3-oxo-cis-hexadec-7-enoyl-CoA [peroxisome] + 1.8769e-05 prot_P27796 [cytoplasm] => acetyl-CoA [peroxisome] + cis-tetradec-5-enoyl-CoA [peroxisome] | several | - | POT1 [YIL160C] | -
r_2247No1: acyl-CoA oxidase (cis-tetradec-5-enoyl-CoA) (No1) | oxygen [peroxisome] + cis-tetradec-5-enoyl-CoA [peroxisome] + 3.2337e-05 prot_P13711 [cytoplasm] => hydrogen peroxide [peroxisome] + trans-2,cis-5-tetradecadienoyl-CoA [peroxisome] | several | - | POX1 [YGL205W] | -
r_2294No1: acetyl-CoA C-acyltransferase (cis-dodec-3-enoyl-CoA) (No1) | CoA [peroxisome] + 3-oxo-cis-tetradec-5-enoyl-CoA [peroxisome] + 1.8769e-05 prot_P27796 [cytoplasm] => acetyl-CoA [peroxisome] + cis-dodec-3-enoyl-CoA [peroxisome] | several | - | POT1 [YIL160C] | -
arm_r_2309: glycerol-3-phosphate acyltransferase (16:1), ER membrane (arm) | palmitoleoyl-CoA(4-) + glycerol 3-phosphate => pmet_r_2309 | endoplasmic reticulum membrane | - | SCT1 [YBL011W] or GPT2 [YKR067W] | -
r_2309No1: glycerol-3-phosphate acyltransferase (16:1), ER membrane (No1) | 0.0030259 prot_P32784 [cytoplasm] + pmet_r_2309 [endoplasmic reticulum membrane] => CoA [endoplasmic reticulum membrane] + 1-acyl-sn-glycerol 3-phosphate (16:1) [endoplasmic reticulum membrane] | several | - | SCT1 [YBL011W] | -
r_2334No1: 1-acyl-sn-glycerol-3-phosphate acyltransferase (1-16:1, 2-16:1), ER membrane (No1) | palmitoleoyl-CoA(4-) [endoplasmic reticulum membrane] + 1-acyl-sn-glycerol 3-phosphate (16:1) [endoplasmic reticulum membrane] + 8.2305e-06 prot_Q08548 [cytoplasm] => CoA [endoplasmic reticulum membrane] + phosphatidate (1-16:1, 2-16:1) [endoplasmic reticulum membrane] | several | - | ALE1 [YOR175C] | -
arm_r_2335: 1-acyl-sn-glycerol-3-phosphate acyltransferase (1-16:1, 2-18:1), ER membrane (arm) | oleoyl-CoA + 1-acyl-sn-glycerol 3-phosphate (16:1) => pmet_r_2335 | endoplasmic reticulum membrane | - | SLC1 [YDL052C] or ALE1 [YOR175C] | -
r_2335No1: 1-acyl-sn-glycerol-3-phosphate acyltransferase (1-16:1, 2-18:1), ER membrane (No1) | 0.0037037 prot_P33333 [cytoplasm] + pmet_r_2335 [endoplasmic reticulum membrane] => CoA [endoplasmic reticulum membrane] + phosphatidate (1-16:1, 2-18:1) [endoplasmic reticulum membrane] | several | - | SLC1 [YDL052C] | -
r_2335No2: 1-acyl-sn-glycerol-3-phosphate acyltransferase (1-16:1, 2-18:1), ER membrane (No2) | 8.2305e-06 prot_Q08548 [cytoplasm] + pmet_r_2335 [endoplasmic reticulum membrane] => CoA [endoplasmic reticulum membrane] + phosphatidate (1-16:1, 2-18:1) [endoplasmic reticulum membrane] | several | - | ALE1 [YOR175C] | -
r_2309No2: glycerol-3-phosphate acyltransferase (16:1), ER membrane (No2) | 0.0030259 prot_P36148 [cytoplasm] + pmet_r_2309 [endoplasmic reticulum membrane] => CoA [endoplasmic reticulum membrane] + 1-acyl-sn-glycerol 3-phosphate (16:1) [endoplasmic reticulum membrane] | several | - | GPT2 [YKR067W] | -
r_2311No1: glycerol-3-phosphate acyltransferase (18:1), ER membrane (No1) | oleoyl-CoA [endoplasmic reticulum membrane] + glycerol 3-phosphate [endoplasmic reticulum membrane] + 0.0030259 prot_P36148 [cytoplasm] => CoA [endoplasmic reticulum membrane] + 1-acyl-sn-glycerol 3-phosphate (18:1) [endoplasmic reticulum membrane] | several | - | GPT2 [YKR067W] | -
r_2338No1: 1-acyl-sn-glycerol-3-phosphate acyltransferase (1-18:1, 2-16:1), ER membrane (No1) | palmitoleoyl-CoA(4-) [endoplasmic reticulum membrane] + 1-acyl-sn-glycerol 3-phosphate (18:1) [endoplasmic reticulum membrane] + 8.2305e-06 prot_Q08548 [cytoplasm] => CoA [endoplasmic reticulum membrane] + phosphatidate (1-18:1, 2-16:1) [endoplasmic reticulum membrane] | several | - | ALE1 [YOR175C] | -
arm_r_2339: 1-acyl-sn-glycerol-3-phosphate acyltransferase (1-18:1, 2-18:1), ER membrane (arm) | oleoyl-CoA + 1-acyl-sn-glycerol 3-phosphate (18:1) => pmet_r_2339 | endoplasmic reticulum membrane | - | SLC1 [YDL052C] or ALE1 [YOR175C] | -
r_2339No1: 1-acyl-sn-glycerol-3-phosphate acyltransferase (1-18:1, 2-18:1), ER membrane (No1) | 0.0037037 prot_P33333 [cytoplasm] + pmet_r_2339 [endoplasmic reticulum membrane] => CoA [endoplasmic reticulum membrane] + phosphatidate (1-18:1, 2-18:1) [endoplasmic reticulum membrane] | several | - | SLC1 [YDL052C] | -
r_2339No2: 1-acyl-sn-glycerol-3-phosphate acyltransferase (1-18:1, 2-18:1), ER membrane (No2) | 8.2305e-06 prot_Q08548 [cytoplasm] + pmet_r_2339 [endoplasmic reticulum membrane] => CoA [endoplasmic reticulum membrane] + phosphatidate (1-18:1, 2-18:1) [endoplasmic reticulum membrane] | several | - | ALE1 [YOR175C] | -
arm_r_2313: dihydroxyacetone phosphate acyltransferase (16:1), ER membrane (arm) | palmitoleoyl-CoA(4-) + dihydroxyacetone phosphate => pmet_r_2313 | endoplasmic reticulum membrane | - | SCT1 [YBL011W] or GPT2 [YKR067W] | -
r_2313No1: dihydroxyacetone phosphate acyltransferase (16:1), ER membrane (No1) | 0.0030259 prot_P32784 [cytoplasm] + pmet_r_2313 [endoplasmic reticulum membrane] => CoA [endoplasmic reticulum membrane] + acylglycerone phosphate (16:1) [endoplasmic reticulum membrane] | several | - | SCT1 [YBL011W] | -
r_2313No2: dihydroxyacetone phosphate acyltransferase (16:1), ER membrane (No2) | 0.0030259 prot_P36148 [cytoplasm] + pmet_r_2313 [endoplasmic reticulum membrane] => CoA [endoplasmic reticulum membrane] + acylglycerone phosphate (16:1) [endoplasmic reticulum membrane] | several | - | GPT2 [YKR067W] | -
r_2315No1: dihydroxyacetone phosphate acyltransferase (18:1), ER membrane (No1) | oleoyl-CoA [endoplasmic reticulum membrane] + dihydroxyacetone phosphate [endoplasmic reticulum membrane] + 0.0030259 prot_P36148 [cytoplasm] => CoA [endoplasmic reticulum membrane] + acylglycerone phosphate (18:1) [endoplasmic reticulum membrane] | several | - | GPT2 [YKR067W] | -
r_2316No1: glycerol-3-phosphate acyltransferase (16:0), lipid particle (No1) | glycerol 3-phosphate [lipid particle] + palmitoyl-CoA [lipid particle] + 0.0030259 prot_P36148 [cytoplasm] => CoA [lipid particle] + 1-acyl-sn-glycerol 3-phosphate (16:0) [lipid particle] | several | - | GPT2 [YKR067W] | -
arm_r_2340: 1-acyl-sn-glycerol-3-phosphate acyltransferase (1-16:0, 2-18:1), lipid particle (arm) | oleoyl-CoA + 1-acyl-sn-glycerol 3-phosphate (16:0) => pmet_r_2340 | lipid particle | - | SLC1 [YDL052C] or TGL4 [YKR089C] or TGL5 [YOR081C] | -
r_2340No1: 1-acyl-sn-glycerol-3-phosphate acyltransferase (1-16:0, 2-18:1), lipid particle (No1) | 0.0037037 prot_P33333 [cytoplasm] + pmet_r_2340 [lipid particle] => CoA [lipid particle] + phosphatidate (1-16:0, 2-18:1) [lipid particle] | several | - | SLC1 [YDL052C] | -
r_2340No2: 1-acyl-sn-glycerol-3-phosphate acyltransferase (1-16:0, 2-18:1), lipid particle (No2) | pmet_r_2340 [lipid particle] + 2.2584e-05 prot_P36165 [cytoplasm] => CoA [lipid particle] + phosphatidate (1-16:0, 2-18:1) [lipid particle] | several | - | TGL4 [YKR089C] | -
r_2340No3: 1-acyl-sn-glycerol-3-phosphate acyltransferase (1-16:0, 2-18:1), lipid particle (No3) | pmet_r_2340 [lipid particle] + 2.2584e-05 prot_Q12043 [cytoplasm] => CoA [lipid particle] + phosphatidate (1-16:0, 2-18:1) [lipid particle] | several | - | TGL5 [YOR081C] | -
r_2317No1: glycerol-3-phosphate acyltransferase (16:1), lipid particle (No1) | glycerol 3-phosphate [lipid particle] + palmitoleoyl-CoA(4-) [lipid particle] + 0.0030259 prot_P36148 [cytoplasm] => CoA [lipid particle] + 1-acyl-sn-glycerol 3-phosphate (16:1) [lipid particle] | several | - | GPT2 [YKR067W] | -
arm_r_2341: 1-acyl-sn-glycerol-3-phosphate acyltransferase (1-16:1, 2-18:1), lipid particle (arm) | oleoyl-CoA + 1-acyl-sn-glycerol 3-phosphate (16:1) => pmet_r_2341 | lipid particle | - | SLC1 [YDL052C] or TGL4 [YKR089C] or TGL5 [YOR081C] | -
r_2341No1: 1-acyl-sn-glycerol-3-phosphate acyltransferase (1-16:1, 2-18:1), lipid particle (No1) | 0.0037037 prot_P33333 [cytoplasm] + pmet_r_2341 [lipid particle] => CoA [lipid particle] + phosphatidate (1-16:1, 2-18:1) [lipid particle] | several | - | SLC1 [YDL052C] | -
r_2341No2: 1-acyl-sn-glycerol-3-phosphate acyltransferase (1-16:1, 2-18:1), lipid particle (No2) | 2.2584e-05 prot_P36165 [cytoplasm] + pmet_r_2341 [lipid particle] => CoA [lipid particle] + phosphatidate (1-16:1, 2-18:1) [lipid particle] | several | - | TGL4 [YKR089C] | -
r_2341No3: 1-acyl-sn-glycerol-3-phosphate acyltransferase (1-16:1, 2-18:1), lipid particle (No3) | 2.2584e-05 prot_Q12043 [cytoplasm] + pmet_r_2341 [lipid particle] => CoA [lipid particle] + phosphatidate (1-16:1, 2-18:1) [lipid particle] | several | - | TGL5 [YOR081C] | -
r_2318No1: glycerol-3-phosphate acyltransferase (18:0), lipid particle (No1) | glycerol 3-phosphate [lipid particle] + stearoyl-CoA [lipid particle] + 0.0030259 prot_P36148 [cytoplasm] => CoA [lipid particle] + 1-acyl-sn-glycerol 3-phosphate (18:0) [lipid particle] | several | - | GPT2 [YKR067W] | -
arm_r_2342: 1-acyl-sn-glycerol-3-phosphate acyltransferase (1-18:0, 2-18:1), lipid particle (arm) | oleoyl-CoA + 1-acyl-sn-glycerol 3-phosphate (18:0) => pmet_r_2342 | lipid particle | - | SLC1 [YDL052C] or TGL4 [YKR089C] or TGL5 [YOR081C] | -
r_2342No1: 1-acyl-sn-glycerol-3-phosphate acyltransferase (1-18:0, 2-18:1), lipid particle (No1) | 0.0037037 prot_P33333 [cytoplasm] + pmet_r_2342 [lipid particle] => CoA [lipid particle] + phosphatidate (1-18:0, 2-18:1) [lipid particle] | several | - | SLC1 [YDL052C] | -
r_2342No2: 1-acyl-sn-glycerol-3-phosphate acyltransferase (1-18:0, 2-18:1), lipid particle (No2) | 2.2584e-05 prot_P36165 [cytoplasm] + pmet_r_2342 [lipid particle] => CoA [lipid particle] + phosphatidate (1-18:0, 2-18:1) [lipid particle] | several | - | TGL4 [YKR089C] | -
r_2342No3: 1-acyl-sn-glycerol-3-phosphate acyltransferase (1-18:0, 2-18:1), lipid particle (No3) | 2.2584e-05 prot_Q12043 [cytoplasm] + pmet_r_2342 [lipid particle] => CoA [lipid particle] + phosphatidate (1-18:0, 2-18:1) [lipid particle] | several | - | TGL5 [YOR081C] | -
r_2319No1: glycerol-3-phosphate acyltransferase (18:1), lipid particle (No1) | glycerol 3-phosphate [lipid particle] + oleoyl-CoA [lipid particle] + 0.0030259 prot_P36148 [cytoplasm] => CoA [lipid particle] + 1-acyl-sn-glycerol 3-phosphate (18:1) [lipid particle] | several | - | GPT2 [YKR067W] | -
arm_r_2343: 1-acyl-sn-glycerol-3-phosphate acyltransferase (1-18:1, 2-18:1), lipid particle (arm) | oleoyl-CoA + 1-acyl-sn-glycerol 3-phosphate (18:1) => pmet_r_2343 | lipid particle | - | SLC1 [YDL052C] or TGL4 [YKR089C] or TGL5 [YOR081C] | -
r_2343No1: 1-acyl-sn-glycerol-3-phosphate acyltransferase (1-18:1, 2-18:1), lipid particle (No1) | 0.0037037 prot_P33333 [cytoplasm] + pmet_r_2343 [lipid particle] => CoA [lipid particle] + phosphatidate (1-18:1, 2-18:1) [lipid particle] | several | - | SLC1 [YDL052C] | -
r_2343No2: 1-acyl-sn-glycerol-3-phosphate acyltransferase (1-18:1, 2-18:1), lipid particle (No2) | 2.2584e-05 prot_P36165 [cytoplasm] + pmet_r_2343 [lipid particle] => CoA [lipid particle] + phosphatidate (1-18:1, 2-18:1) [lipid particle] | several | - | TGL4 [YKR089C] | -
r_2343No3: 1-acyl-sn-glycerol-3-phosphate acyltransferase (1-18:1, 2-18:1), lipid particle (No3) | 2.2584e-05 prot_Q12043 [cytoplasm] + pmet_r_2343 [lipid particle] => CoA [lipid particle] + phosphatidate (1-18:1, 2-18:1) [lipid particle] | several | - | TGL5 [YOR081C] | -
r_2320No1: dihydroxyacetone phosphate acyltransferase (16:0), lipid particle (No1) | dihydroxyacetone phosphate [lipid particle] + palmitoyl-CoA [lipid particle] + 0.0030259 prot_P36148 [cytoplasm] => CoA [lipid particle] + acylglycerone phosphate (16:0) [lipid particle] | several | - | GPT2 [YKR067W] | -
r_2321No1: dihydroxyacetone phosphate acyltransferase (16:1), lipid particle (No1) | dihydroxyacetone phosphate [lipid particle] + palmitoleoyl-CoA(4-) [lipid particle] + 0.0030259 prot_P36148 [cytoplasm] => CoA [lipid particle] + acylglycerone phosphate (16:1) [lipid particle] | several | - | GPT2 [YKR067W] | -
r_2322No1: dihydroxyacetone phosphate acyltransferase (18:0), lipid particle (No1) | dihydroxyacetone phosphate [lipid particle] + stearoyl-CoA [lipid particle] + 0.0030259 prot_P36148 [cytoplasm] => CoA [lipid particle] + acylglycerone phosphate (18:0) [lipid particle] | several | - | GPT2 [YKR067W] | -
r_2323No1: dihydroxyacetone phosphate acyltransferase (18:1), lipid particle (No1) | dihydroxyacetone phosphate [lipid particle] + oleoyl-CoA [lipid particle] + 0.0030259 prot_P36148 [cytoplasm] => CoA [lipid particle] + acylglycerone phosphate (18:1) [lipid particle] | several | - | GPT2 [YKR067W] | -
r_2464No1: PS decarboxylase (1-16:0, 2-16:1), mitochondrial membrane (No1) | H+ [mitochondrial membrane] + phosphatidyl-L-serine (1-16:0, 2-16:1) [mitochondrial membrane] + 0.0052083 prot_P39006 [cytoplasm] => CO2 [mitochondrial membrane] + phosphatidylethanolamine (1-16:0, 2-16:1) [mitochondrial membrane] | several | - | PSD1 [YNL169C] | -
r_2465No1: PS decarboxylase (1-16:1, 2-16:1), mitochondrial membrane (No1) | H+ [mitochondrial membrane] + phosphatidyl-L-serine (1-16:1, 2-16:1) [mitochondrial membrane] + 0.0052083 prot_P39006 [cytoplasm] => CO2 [mitochondrial membrane] + phosphatidylethanolamine (1-16:1, 2-16:1) [mitochondrial membrane] | several | - | PSD1 [YNL169C] | -
r_2466No1: PS decarboxylase (1-18:0, 2-16:1), mitochondrial membrane (No1) | H+ [mitochondrial membrane] + phosphatidyl-L-serine (1-18:0, 2-16:1) [mitochondrial membrane] + 0.0052083 prot_P39006 [cytoplasm] => CO2 [mitochondrial membrane] + phosphatidylethanolamine (1-18:0, 2-16:1) [mitochondrial membrane] | several | - | PSD1 [YNL169C] | -
r_2467No1: PS decarboxylase (1-18:1, 2-16:1), mitochondrial membrane (No1) | H+ [mitochondrial membrane] + phosphatidyl-L-serine (1-18:1, 2-16:1) [mitochondrial membrane] + 0.0052083 prot_P39006 [cytoplasm] => CO2 [mitochondrial membrane] + phosphatidylethanolamine (1-18:1, 2-16:1) [mitochondrial membrane] | several | - | PSD1 [YNL169C] | -
r_2468No1: PS decarboxylase (1-16:0, 2-18:1), mitochondrial membrane (No1) | H+ [mitochondrial membrane] + phosphatidyl-L-serine (1-16:0, 2-18:1) [mitochondrial membrane] + 0.0052083 prot_P39006 [cytoplasm] => CO2 [mitochondrial membrane] + phosphatidylethanolamine (1-16:0, 2-18:1) [mitochondrial membrane] | several | - | PSD1 [YNL169C] | -
r_2469No1: PS decarboxylase (1-16:1, 2-18:1), mitochondrial membrane (No1) | H+ [mitochondrial membrane] + phosphatidyl-L-serine (1-16:1, 2-18:1) [mitochondrial membrane] + 0.0052083 prot_P39006 [cytoplasm] => CO2 [mitochondrial membrane] + phosphatidylethanolamine (1-16:1, 2-18:1) [mitochondrial membrane] | several | - | PSD1 [YNL169C] | -
r_2470No1: PS decarboxylase (1-18:0, 2-18:1), mitochondrial membrane (No1) | H+ [mitochondrial membrane] + phosphatidyl-L-serine (1-18:0, 2-18:1) [mitochondrial membrane] + 0.0052083 prot_P39006 [cytoplasm] => CO2 [mitochondrial membrane] + phosphatidylethanolamine (1-18:0, 2-18:1) [mitochondrial membrane] | several | - | PSD1 [YNL169C] | -
r_2471No1: PS decarboxylase (1-18:1, 2-18:1), mitochondrial membrane (No1) | H+ [mitochondrial membrane] + phosphatidyl-L-serine (1-18:1, 2-18:1) [mitochondrial membrane] + 0.0052083 prot_P39006 [cytoplasm] => CO2 [mitochondrial membrane] + phosphatidylethanolamine (1-18:1, 2-18:1) [mitochondrial membrane] | several | - | PSD1 [YNL169C] | -
r_2472No1: PS decarboxylase (1-16:0, 2-16:1), Golgi membrane (No1) | phosphatidyl-L-serine (1-16:0, 2-16:1) [Golgi membrane] + H+ [Golgi membrane] + 0.0052083 prot_P53037 [cytoplasm] => CO2 [Golgi membrane] + phosphatidylethanolamine (1-16:0, 2-16:1) [Golgi membrane] | several | - | PSD2 [YGR170W] | -
r_2473No1: PS decarboxylase (1-16:1, 2-16:1), Golgi membrane (No1) | H+ [Golgi membrane] + phosphatidyl-L-serine (1-16:1, 2-16:1) [Golgi membrane] + 0.0052083 prot_P53037 [cytoplasm] => CO2 [Golgi membrane] + phosphatidylethanolamine (1-16:1, 2-16:1) [Golgi membrane] | several | - | PSD2 [YGR170W] | -
r_2474No1: PS decarboxylase (1-18:0, 2-16:1), Golgi membrane (No1) | H+ [Golgi membrane] + phosphatidyl-L-serine (1-18:0, 2-16:1) [Golgi membrane] + 0.0052083 prot_P53037 [cytoplasm] => CO2 [Golgi membrane] + phosphatidylethanolamine (1-18:0, 2-16:1) [Golgi membrane] | several | - | PSD2 [YGR170W] | -
r_2475No1: PS decarboxylase (1-18:1, 2-16:1), Golgi membrane (No1) | H+ [Golgi membrane] + phosphatidyl-L-serine (1-18:1, 2-16:1) [Golgi membrane] + 0.0052083 prot_P53037 [cytoplasm] => CO2 [Golgi membrane] + phosphatidylethanolamine (1-18:1, 2-16:1) [Golgi membrane] | several | - | PSD2 [YGR170W] | -
r_2476No1: PS decarboxylase (1-16:0, 2-18:1), Golgi membrane (No1) | H+ [Golgi membrane] + phosphatidyl-L-serine (1-16:0, 2-18:1) [Golgi membrane] + 0.0052083 prot_P53037 [cytoplasm] => CO2 [Golgi membrane] + phosphatidylethanolamine (1-16:0, 2-18:1) [Golgi membrane] | several | - | PSD2 [YGR170W] | -
r_2477No1: PS decarboxylase (1-16:1, 2-18:1), Golgi membrane (No1) | H+ [Golgi membrane] + phosphatidyl-L-serine (1-16:1, 2-18:1) [Golgi membrane] + 0.0052083 prot_P53037 [cytoplasm] => CO2 [Golgi membrane] + phosphatidylethanolamine (1-16:1, 2-18:1) [Golgi membrane] | several | - | PSD2 [YGR170W] | -
r_2478No1: PS decarboxylase (1-18:0, 2-18:1), Golgi membrane (No1) | H+ [Golgi membrane] + phosphatidyl-L-serine (1-18:0, 2-18:1) [Golgi membrane] + 0.0052083 prot_P53037 [cytoplasm] => CO2 [Golgi membrane] + phosphatidylethanolamine (1-18:0, 2-18:1) [Golgi membrane] | several | - | PSD2 [YGR170W] | -
r_2479No1: PS decarboxylase (1-18:1, 2-18:1), Golgi membrane (No1) | H+ [Golgi membrane] + phosphatidyl-L-serine (1-18:1, 2-18:1) [Golgi membrane] + 0.0052083 prot_P53037 [cytoplasm] => CO2 [Golgi membrane] + phosphatidylethanolamine (1-18:1, 2-18:1) [Golgi membrane] | several | - | PSD2 [YGR170W] | -
r_2480No1: PS decarboxylase (1-16:0, 2-16:1), vacuolar membrane (No1) | phosphatidyl-L-serine (1-16:0, 2-16:1) [vacuolar membrane] + H+ [vacuolar membrane] + 0.0052083 prot_P53037 [cytoplasm] => CO2 [vacuolar membrane] + phosphatidylethanolamine (1-16:0, 2-16:1) [vacuolar membrane] | several | - | PSD2 [YGR170W] | -
r_2481No1: PS decarboxylase (1-16:1, 2-16:1), vacuolar membrane (No1) | H+ [vacuolar membrane] + phosphatidyl-L-serine (1-16:1, 2-16:1) [vacuolar membrane] + 0.0052083 prot_P53037 [cytoplasm] => CO2 [vacuolar membrane] + phosphatidylethanolamine (1-16:1, 2-16:1) [vacuolar membrane] | several | - | PSD2 [YGR170W] | -
r_2482No1: PS decarboxylase (1-18:0, 2-16:1), vacuolar membrane (No1) | H+ [vacuolar membrane] + phosphatidyl-L-serine (1-18:0, 2-16:1) [vacuolar membrane] + 0.0052083 prot_P53037 [cytoplasm] => CO2 [vacuolar membrane] + phosphatidylethanolamine (1-18:0, 2-16:1) [vacuolar membrane] | several | - | PSD2 [YGR170W] | -
r_2483No1: PS decarboxylase (1-18:1, 2-16:1), vacuolar membrane (No1) | H+ [vacuolar membrane] + phosphatidyl-L-serine (1-18:1, 2-16:1) [vacuolar membrane] + 0.0052083 prot_P53037 [cytoplasm] => CO2 [vacuolar membrane] + phosphatidylethanolamine (1-18:1, 2-16:1) [vacuolar membrane] | several | - | PSD2 [YGR170W] | -
r_2484No1: PS decarboxylase (1-16:0, 2-18:1), vacuolar membrane (No1) | H+ [vacuolar membrane] + phosphatidyl-L-serine (1-16:0, 2-18:1) [vacuolar membrane] + 0.0052083 prot_P53037 [cytoplasm] => CO2 [vacuolar membrane] + phosphatidylethanolamine (1-16:0, 2-18:1) [vacuolar membrane] | several | - | PSD2 [YGR170W] | -
r_2485No1: PS decarboxylase (1-16:1, 2-18:1), vacuolar membrane (No1) | H+ [vacuolar membrane] + phosphatidyl-L-serine (1-16:1, 2-18:1) [vacuolar membrane] + 0.0052083 prot_P53037 [cytoplasm] => CO2 [vacuolar membrane] + phosphatidylethanolamine (1-16:1, 2-18:1) [vacuolar membrane] | several | - | PSD2 [YGR170W] | -
r_2486No1: PS decarboxylase (1-18:0, 2-18:1), vacuolar membrane (No1) | H+ [vacuolar membrane] + phosphatidyl-L-serine (1-18:0, 2-18:1) [vacuolar membrane] + 0.0052083 prot_P53037 [cytoplasm] => CO2 [vacuolar membrane] + phosphatidylethanolamine (1-18:0, 2-18:1) [vacuolar membrane] | several | - | PSD2 [YGR170W] | -
r_2487No1: PS decarboxylase (1-18:1, 2-18:1), vacuolar membrane (No1) | H+ [vacuolar membrane] + phosphatidyl-L-serine (1-18:1, 2-18:1) [vacuolar membrane] + 0.0052083 prot_P53037 [cytoplasm] => CO2 [vacuolar membrane] + phosphatidylethanolamine (1-18:1, 2-18:1) [vacuolar membrane] | several | - | PSD2 [YGR170W] | -
r_3104No1: PC phospholipase D (1-16:0, 2-16:1), cell envelope (No1) | phosphatidylcholine (1-16:0, 2-16:1) [cell envelope] + H2O [cell envelope] + 0.00029869 prot_P36126 [cytoplasm] => choline [cell envelope] + H+ [cell envelope] + phosphatidate (1-16:0, 2-16:1) [cell envelope] | several | - | SPO14 [YKR031C] | -
r_3105No1: PC phospholipase D (1-16:1, 2-16:1), cell envelope (No1) | H2O [cell envelope] + phosphatidylcholine (1-16:1, 2-16:1) [cell envelope] + 0.00029869 prot_P36126 [cytoplasm] => choline [cell envelope] + H+ [cell envelope] + phosphatidate (1-16:1, 2-16:1) [cell envelope] | several | - | SPO14 [YKR031C] | -
r_3106No1: PC phospholipase D (1-18:0, 2-16:1), cell envelope (No1) | H2O [cell envelope] + phosphatidylcholine (1-18:0, 2-16:1) [cell envelope] + 0.00029869 prot_P36126 [cytoplasm] => choline [cell envelope] + H+ [cell envelope] + phosphatidate (1-18:0, 2-16:1) [cell envelope] | several | - | SPO14 [YKR031C] | -
r_3107No1: PC phospholipase D (1-18:1, 2-16:1), cell envelope (No1) | H2O [cell envelope] + phosphatidylcholine (1-18:1, 2-16:1) [cell envelope] + 0.00029869 prot_P36126 [cytoplasm] => choline [cell envelope] + H+ [cell envelope] + phosphatidate (1-18:1, 2-16:1) [cell envelope] | several | - | SPO14 [YKR031C] | -
r_3108No1: PC phospholipase D (1-16:0, 2-18:1), cell envelope (No1) | H2O [cell envelope] + phosphatidylcholine (1-16:0, 2-18:1) [cell envelope] + 0.00029869 prot_P36126 [cytoplasm] => choline [cell envelope] + H+ [cell envelope] + phosphatidate (1-16:0, 2-18:1) [cell envelope] | several | - | SPO14 [YKR031C] | -
r_3109No1: PC phospholipase D (1-16:1, 2-18:1), cell envelope (No1) | H2O [cell envelope] + phosphatidylcholine (1-16:1, 2-18:1) [cell envelope] + 0.00029869 prot_P36126 [cytoplasm] => choline [cell envelope] + H+ [cell envelope] + phosphatidate (1-16:1, 2-18:1) [cell envelope] | several | - | SPO14 [YKR031C] | -
r_3110No1: PC phospholipase D (1-18:0, 2-18:1), cell envelope (No1) | H2O [cell envelope] + phosphatidylcholine (1-18:0, 2-18:1) [cell envelope] + 0.00029869 prot_P36126 [cytoplasm] => choline [cell envelope] + H+ [cell envelope] + phosphatidate (1-18:0, 2-18:1) [cell envelope] | several | - | SPO14 [YKR031C] | -
r_3111No1: PC phospholipase D (1-18:1, 2-18:1), cell envelope (No1) | H2O [cell envelope] + phosphatidylcholine (1-18:1, 2-18:1) [cell envelope] + 0.00029869 prot_P36126 [cytoplasm] => choline [cell envelope] + H+ [cell envelope] + phosphatidate (1-18:1, 2-18:1) [cell envelope] | several | - | SPO14 [YKR031C] | -
r_3224No1: DGPP phosphatase (1-16:0, 2-16:1), vacuolar membrane (No1) | H2O [vacuolar membrane] + 1,2-diacylglycerol 3-diphosphate (1-16:0, 2-16:1) [vacuolar membrane] + 2.8735e-06 prot_Q05521 [cytoplasm] => phosphatidate (1-16:0, 2-16:1) [vacuolar membrane] + phosphate [vacuolar membrane] + H+ [vacuolar membrane] | several | - | DPP1 [YDR284C] | -
r_2352No1: PA phosphatase (1-16:0, 2-16:1), vacuolar membrane (No1) | phosphatidate (1-16:0, 2-16:1) [vacuolar membrane] + H2O [vacuolar membrane] + 2.8735e-06 prot_Q05521 [cytoplasm] => phosphate [vacuolar membrane] + diglyceride (1-16:0, 2-16:1) [vacuolar membrane] | several | - | DPP1 [YDR284C] | -
r_3225No1: DGPP phosphatase (1-16:1, 2-16:1), vacuolar membrane (No1) | H2O [vacuolar membrane] + 1,2-diacylglycerol 3-diphosphate (1-16:1, 2-16:1) [vacuolar membrane] + 2.8735e-06 prot_Q05521 [cytoplasm] => phosphate [vacuolar membrane] + phosphatidate (1-16:1, 2-16:1) [vacuolar membrane] + H+ [vacuolar membrane] | several | - | DPP1 [YDR284C] | -
r_2354No1: PA phosphatase (1-16:1, 2-16:1), vacuolar membrane (No1) | H2O [vacuolar membrane] + phosphatidate (1-16:1, 2-16:1) [vacuolar membrane] + 2.8735e-06 prot_Q05521 [cytoplasm] => phosphate [vacuolar membrane] + diglyceride (1-16:1, 2-16:1) [vacuolar membrane] | several | - | DPP1 [YDR284C] | -
r_3226No1: DGPP phosphatase (1-18:0, 2-16:1), vacuolar membrane (No1) | H2O [vacuolar membrane] + 1,2-diacylglycerol 3-diphosphate (1-18:0, 2-16:1) [vacuolar membrane] + 2.8735e-06 prot_Q05521 [cytoplasm] => phosphate [vacuolar membrane] + phosphatidate (1-18:0, 2-16:1) [vacuolar membrane] + H+ [vacuolar membrane] | several | - | DPP1 [YDR284C] | -
r_2356No1: PA phosphatase (1-18:0, 2-16:1), vacuolar membrane (No1) | H2O [vacuolar membrane] + phosphatidate (1-18:0, 2-16:1) [vacuolar membrane] + 2.8735e-06 prot_Q05521 [cytoplasm] => phosphate [vacuolar membrane] + diglyceride (1-18:0, 2-16:1) [vacuolar membrane] | several | - | DPP1 [YDR284C] | -
r_3227No1: DGPP phosphatase (1-18:1, 2-16:1), vacuolar membrane (No1) | H2O [vacuolar membrane] + 1,2-diacylglycerol 3-diphosphate (1-18:1, 2-16:1) [vacuolar membrane] + 2.8735e-06 prot_Q05521 [cytoplasm] => phosphate [vacuolar membrane] + phosphatidate (1-18:1, 2-16:1) [vacuolar membrane] + H+ [vacuolar membrane] | several | - | DPP1 [YDR284C] | -
r_2358No1: PA phosphatase (1-18:1, 2-16:1), vacuolar membrane (No1) | H2O [vacuolar membrane] + phosphatidate (1-18:1, 2-16:1) [vacuolar membrane] + 2.8735e-06 prot_Q05521 [cytoplasm] => phosphate [vacuolar membrane] + diglyceride (1-18:1, 2-16:1) [vacuolar membrane] | several | - | DPP1 [YDR284C] | -
r_3228No1: DGPP phosphatase (1-16:0, 2-18:1), vacuolar membrane (No1) | H2O [vacuolar membrane] + 1,2-diacylglycerol 3-diphosphate (1-16:0, 2-18:1) [vacuolar membrane] + 2.8735e-06 prot_Q05521 [cytoplasm] => phosphate [vacuolar membrane] + phosphatidate (1-16:0, 2-18:1) [vacuolar membrane] + H+ [vacuolar membrane] | several | - | DPP1 [YDR284C] | -
r_2353No1: PA phosphatase (1-16:0, 2-18:1), vacuolar membrane (No1) | H2O [vacuolar membrane] + phosphatidate (1-16:0, 2-18:1) [vacuolar membrane] + 2.8735e-06 prot_Q05521 [cytoplasm] => phosphate [vacuolar membrane] + diglyceride (1-16:0, 2-18:1) [vacuolar membrane] | several | - | DPP1 [YDR284C] | -
r_3229No1: DGPP phosphatase (1-16:1, 2-18:1), vacuolar membrane (No1) | H2O [vacuolar membrane] + 1,2-diacylglycerol 3-diphosphate (1-16:1, 2-18:1) [vacuolar membrane] + 2.8735e-06 prot_Q05521 [cytoplasm] => phosphate [vacuolar membrane] + phosphatidate (1-16:1, 2-18:1) [vacuolar membrane] + H+ [vacuolar membrane] | several | - | DPP1 [YDR284C] | -
r_2355No1: PA phosphatase (1-16:1, 2-18:1), vacuolar membrane (No1) | H2O [vacuolar membrane] + phosphatidate (1-16:1, 2-18:1) [vacuolar membrane] + 2.8735e-06 prot_Q05521 [cytoplasm] => phosphate [vacuolar membrane] + diglyceride (1-16:1, 2-18:1) [vacuolar membrane] | several | - | DPP1 [YDR284C] | -
r_3230No1: DGPP phosphatase (1-18:0, 2-18:1), vacuolar membrane (No1) | H2O [vacuolar membrane] + 1,2-diacylglycerol 3-diphosphate (1-18:0, 2-18:1) [vacuolar membrane] + 2.8735e-06 prot_Q05521 [cytoplasm] => phosphate [vacuolar membrane] + phosphatidate (1-18:0, 2-18:1) [vacuolar membrane] + H+ [vacuolar membrane] | several | - | DPP1 [YDR284C] | -
r_2357No1: PA phosphatase (1-18:0, 2-18:1), vacuolar membrane (No1) | H2O [vacuolar membrane] + phosphatidate (1-18:0, 2-18:1) [vacuolar membrane] + 2.8735e-06 prot_Q05521 [cytoplasm] => phosphate [vacuolar membrane] + diglyceride (1-18:0, 2-18:1) [vacuolar membrane] | several | - | DPP1 [YDR284C] | -
r_3231No1: DGPP phosphatase (1-18:1, 2-18:1), vacuolar membrane (No1) | H2O [vacuolar membrane] + 1,2-diacylglycerol 3-diphosphate (1-18:1, 2-18:1) [vacuolar membrane] + 2.8735e-06 prot_Q05521 [cytoplasm] => phosphate [vacuolar membrane] + phosphatidate (1-18:1, 2-18:1) [vacuolar membrane] + H+ [vacuolar membrane] | several | - | DPP1 [YDR284C] | -
r_2359No1: PA phosphatase (1-18:1, 2-18:1), vacuolar membrane (No1) | H2O [vacuolar membrane] + phosphatidate (1-18:1, 2-18:1) [vacuolar membrane] + 2.8735e-06 prot_Q05521 [cytoplasm] => phosphate [vacuolar membrane] + diglyceride (1-18:1, 2-18:1) [vacuolar membrane] | several | - | DPP1 [YDR284C] | -
r_3244No1: lysoPA phosphatase (16:0), vacuolar membrane (No1) | H2O [vacuolar membrane] + 1-acyl-sn-glycerol 3-phosphate (16:0) [vacuolar membrane] + 2.8735e-06 prot_Q05521 [cytoplasm] => phosphate [vacuolar membrane] + 1-monoglyceride (16:0) [vacuolar membrane] | several | - | DPP1 [YDR284C] | -
r_3245No1: lysoPA phosphatase (16:1), vacuolar membrane (No1) | H2O [vacuolar membrane] + 1-acyl-sn-glycerol 3-phosphate (16:1) [vacuolar membrane] + 2.8735e-06 prot_Q05521 [cytoplasm] => phosphate [vacuolar membrane] + 1-monoglyceride (16:1) [vacuolar membrane] | several | - | DPP1 [YDR284C] | -
r_3246No1: lysoPA phosphatase (18:0), vacuolar membrane (No1) | H2O [vacuolar membrane] + 1-acyl-sn-glycerol 3-phosphate (18:0) [vacuolar membrane] + 2.8735e-06 prot_Q05521 [cytoplasm] => phosphate [vacuolar membrane] + 1-monoglyceride (18:0) [vacuolar membrane] | several | - | DPP1 [YDR284C] | -
r_3247No1: lysoPA phosphatase (18:1), vacuolar membrane (No1) | H2O [vacuolar membrane] + 1-acyl-sn-glycerol 3-phosphate (18:1) [vacuolar membrane] + 2.8735e-06 prot_Q05521 [cytoplasm] => phosphate [vacuolar membrane] + 1-monoglyceride (18:1) [vacuolar membrane] | several | - | DPP1 [YDR284C] | -